Glycine and Serine Metabolism in an organism or community that the file does not name
Subsystem of lane121s003977_shovill (franciscozorrilla/soil_auxo), a genome-scale metabolic model of an organism or community that the file does not name. It holds 11 reactions and 11 genes.
The model file names no subsystems; reactions are grouped by the subsystem or pathway that their identifiers have in BiGG, VMH, KEGG or MetaCyc, so a group may be only a fragment of its pathway.

- (S)-2-Hydroxyglutarate + NAD+ ⇌ 2-Oxoglutarate + H+ + NADH in the cytosol. (S)-alpha-hydroxyglutarate dehydrogenase (EC 1.1.1.272, 1.1.1.399), encoded by contig00009_17.
- NADP+ + D-Serine ⇌ 2-Aminomalonate semialdehyde + H+ + NADPH in the cytosol. D-serine dehydrogenase, encoded by contig00004_122.
- NADP+ + L-Serine ⇌ 2-Aminomalonate semialdehyde + H+ + NADPH in the cytosol. L-serine dehydrogenase (EC 1.1.1.276), encoded by contig00004_122 or contig00020_21.
- L-Serine + 5,6,7,8-Tetrahydrofolate ⇌ Glycine + H2O + 5,10-Methylenetetrahydrofolate in the cytosol. Glycine hydroxymethyltransferase, reversible (EC 2.1.2.1), encoded by contig00003_70.
- Acetyl-CoA + Glycine ⇌ L-2-Amino-3-oxobutanoate + CoA in the cytosol. Glycine C-acetyltransferase (EC 2.3.1.29, 2.3.1.37), encoded by contig00018_28.
- ATP + (R)-Glycerate → D-Glycerate 2-phosphate + ADP + H+ in the cytosol. Glycerate kinase (EC 2.7.1.165, 2.7.1.31), no gene assigned.
- L-Aspartate 4-semialdehyde + H+ + NADH → L-Homoserine + NAD+ in the cytosol. Homoserine dehydrogenase  NADH   irreversible (EC 1.1.1.3), no gene assigned.
- 3-Phospho-D-glycerate + NAD+ → 3-Phosphohydroxypyruvate + H+ + NADH in the cytosol. Phosphoglycerate dehydrogenase (EC 1.1.1.95), encoded by contig00008_112.
- 3-Phosphohydroxypyruvate + L-Glutamate → 2-Oxoglutarate + O-Phospho-L-serine in the cytosol. Phosphoserine transaminase (EC 2.6.1.52), encoded by contig00005_124.
- H2O + O2 + Sarcosine → Formaldehyde + Glycine + Hydrogen peroxide in the cytosol. Sarcosine oxidase (EC 1.5.3.1), encoded by contig00039_19.
- L-Serine → Ammonium + Pyruvate in the cytosol. L-serine deaminase (EC 4.3.1.15, 4.3.1.17, 4.3.1.19), encoded by contig00004_173 or (contig00004_172 and contig00010_30).

Genes: contig00009_17, contig00004_122, contig00003_70, contig00018_28, contig00020_21, contig00008_112, contig00005_124, contig00039_19, contig00004_173, contig00004_172, contig00010_30